Fatty Acid Degradation in Acidovorax sp. Leaf84
Subsystem of Acidovorax_sp__Leaf84_SEED_model (roschlec/phdproject), a genome-scale metabolic model of Acidovorax sp. Leaf84. It holds 7 reactions and 39 genes.
The model file names no subsystems; reactions are grouped by the subsystem or pathway that their identifiers have in BiGG, VMH, KEGG or MetaCyc, so a group may be only a fragment of its pathway.

reaction | equation | compartment | EC | gene rule | PMID
(S)-3-Hydroxybutanoyl-CoA:NAD+ oxidoreductase | NAD + (S)-3-Hydroxybutyryl-CoA ⇌ NADH + H+ + Acetoacetyl-CoA | cytosol_0 | 1.1.1.211, 1.1.1.35 | ((fig|1736240.5.peg.1105 or fig|1736240.5.peg.2663 or fig|1736240.5.peg.3065 or fig|1736240.5.peg.4977 or fig|1736240.5.peg.1408 or fig|1736240.5.peg.1346 or fig|1736240.5.peg.4482) and fig|1736240.5.peg.2663) or (fig|1736240.5.peg.1105 or fig|1736240.5.peg.2663 or fig|1736240.5.peg.3065 or fig|1736240.5.peg.1408 or fig|1736240.5.peg.4977 or fig|1736240.5.peg.1346 or fig|1736240.5.peg.4482) | -
Acetyl-CoA:acetyl-CoA C-acetyltransferase | 2 Acetyl-CoA ⇌ CoA + Acetoacetyl-CoA | cytosol_0 | 2.3.1.9 | (fig|1736240.5.peg.1910 or fig|1736240.5.peg.81 or fig|1736240.5.peg.1103 or fig|1736240.5.peg.1347 or fig|1736240.5.peg.2662 or fig|1736240.5.peg.4658 or fig|1736240.5.peg.5036 or fig|1736240.5.peg.170 or fig|1736240.5.peg.169) or (fig|1736240.5.peg.4658 or fig|1736240.5.peg.5036 or fig|1736240.5.peg.2662 or fig|1736240.5.peg.3246 or fig|1736240.5.peg.1347 or fig|1736240.5.peg.170 or fig|1736240.5.peg.81 or fig|1736240.5.peg.4978 or fig|1736240.5.peg.1103) | -
Glutaryl-CoA:(acceptor) 2,3-oxidoreductase (decarboxylating) | FAD + H+ + Glutaryl-CoA ⇌ CO2 + Crotonyl-CoA + FADH2 | cytosol_0 | 1.3.99.7 | fig|1736240.5.peg.850 | -
Butanoyl-CoA:oxygen 2-oxidoreductase | Crotonyl-CoA + FADH2 → FAD + H+ + Butyryl-CoA | cytosol_0 | 1.3.3.6, 1.3.8.1, 1.3.99.- | fig|1736240.5.peg.2671 or fig|1736240.5.peg.4478 or fig|1736240.5.peg.1913 | -
(S)-3-Hydroxybutanoyl-CoA hydro-lyase | (S)-3-Hydroxybutyryl-CoA ⇌ H2O + Crotonyl-CoA | cytosol_0 | 4.2.1.-, 4.2.1.17, 4.2.1.55 | fig|1736240.5.peg.3576 or fig|1736240.5.peg.4010 or fig|1736240.5.peg.4975 or fig|1736240.5.peg.1649 or fig|1736240.5.peg.1100 or fig|1736240.5.peg.373 or fig|1736240.5.peg.83 or fig|1736240.5.peg.1346 or fig|1736240.5.peg.4977 or fig|1736240.5.peg.1105 or fig|1736240.5.peg.1930 or fig|1736240.5.peg.1505 or fig|1736240.5.peg.3155 or fig|1736240.5.peg.2876 or fig|1736240.5.peg.4481 or fig|1736240.5.peg.1596 or fig|1736240.5.peg.1491 or fig|1736240.5.peg.171 or fig|1736240.5.peg.1688 | -
primary_alcohol:NAD+ oxidoreductase | NAD + 1-Alcohol ⇌ NADH + H+ + RCHO | cytosol_0 | 1.1.1.1, 1.1.1.71 | fig|1736240.5.peg.1527 | -
(S)-3-Hydroxybutanoyl-CoA 3-epimerase | (S)-3-Hydroxybutyryl-CoA ⇌ (R)-3-Hydroxybutanoyl-CoA | cytosol_0 | 5.1.2.3 | (fig|1736240.5.peg.2663 or fig|1736240.5.peg.1346 or fig|1736240.5.peg.4977) or (fig|1736240.5.peg.4977 or fig|1736240.5.peg.1346 or fig|1736240.5.peg.2663) | -

Genes: fig|1736240.5.peg.1105, fig|1736240.5.peg.2663, fig|1736240.5.peg.3065, fig|1736240.5.peg.4977, fig|1736240.5.peg.1408, fig|1736240.5.peg.1346, fig|1736240.5.peg.4482, fig|1736240.5.peg.1910, fig|1736240.5.peg.81, fig|1736240.5.peg.1103, fig|1736240.5.peg.1347, fig|1736240.5.peg.2662, fig|1736240.5.peg.4658, fig|1736240.5.peg.5036, fig|1736240.5.peg.170, fig|1736240.5.peg.169, fig|1736240.5.peg.3246, fig|1736240.5.peg.4978, fig|1736240.5.peg.850, fig|1736240.5.peg.2671, fig|1736240.5.peg.4478, fig|1736240.5.peg.1913, fig|1736240.5.peg.1527, fig|1736240.5.peg.3576, fig|1736240.5.peg.4010, fig|1736240.5.peg.4975, fig|1736240.5.peg.1649, fig|1736240.5.peg.1100, fig|1736240.5.peg.373, fig|1736240.5.peg.83, fig|1736240.5.peg.1930, fig|1736240.5.peg.1505, fig|1736240.5.peg.3155, fig|1736240.5.peg.2876, fig|1736240.5.peg.4481, fig|1736240.5.peg.1596, fig|1736240.5.peg.1491, fig|1736240.5.peg.171, fig|1736240.5.peg.1688